TBepi2973_SEED_model (celawson87/reverseEcology), a genome-scale metabolic model of an organism or community that the file does not name: subsystems with one or two reactions
The model file names no subsystems; reactions are grouped by the subsystem or pathway that their identifiers have in BiGG, VMH, KEGG or MetaCyc, so a group may be only a fragment of its pathway.

1. Butanoyl-CoA:(acceptor) 2,3-oxidoreductase, EC 1.3.99.2
   H+ + Crotonyl-CoA + NADH → NAD + Butyryl-CoA  (cytosol_0)
   Genes: TBepi2973_CDS_1529 or (TBepi2973_CDS_1058 or TBepi2973_CDS_1593 or TBepi2973_CDS_1359 or TBepi2973_CDS_1514 or TBepi2973_CDS_1848)
2. 6-Amino-2-oxohexanoate cyclation
   2-Oxo-6-aminocaproate → delta1-Piperideine-2-carboxylate + H+ + H2O  (cytosol_0)
   Genes: unknown gene
Subsystem: Lysine degradation

1. L-Phenylalanine carboxy-lyase, EC 4.1.1.53
   H+ + L-Phenylalanine → Phenethylamine + CO2  (cytosol_0)
   Genes: TBepi2973_CDS_1939
2. (S)-3-hydroxyacyl-CoA:NAD+ oxidoreductase, EC 1.1.1.35
   NAD + (3S)-3-Hydroxyadipyl-CoA ⇌ H+ + NADH + 3-Oxoadipyl-CoA  (cytosol_0)
   Genes: unknown gene and TBepi2973_CDS_1336
Subsystem: Phenylalanine metabolism

1. Chorismate hydroxymutase, EC 5.4.99.6
   Chorismate ⇌ Isochorismate  (cytosol_0)
   Genes: TBepi2973_CDS_1222 or TBepi2973_CDS_1222
2. O-Succinylbenzoate:CoA ligase (AMP-forming), EC 6.2.1.26
   Succinylbenzoate + H+ + ATP + CoA → AMP + Succinylbenzoyl-CoA + PPi  (cytosol_0)
   Genes: TBepi2973_CDS_1661
Subsystem: Ubiquinone and other terpenoid-quinone biosynthesis

1. sn-Glycero-3-phosphoethanolamine glycerophosphohydrolase, EC 3.1.4.2
   H2O + Glycerophosphoethanolamine → Aminoethanol + Glycerol-3-phosphate  (cytosol_0)
   Genes: TBepi2973_CDS_1582 or TBepi2973_CDS_1255
2. sn-Glycero-3-phosphocholine glycerophosphohydrolase, EC 3.1.4.2
   Glycerophosphocholine + H2O → Glycerol-3-phosphate + Choline  (cytosol_0)
   Genes: TBepi2973_CDS_1582 or TBepi2973_CDS_1255
Subsystem: Glycerophospholipid metabolism

1. D-Fructose-1,6-bisphosphate D-glyceraldehyde-3-phosphate-lyase, EC 4.1.2.13
   D-fructose-1,6-bisphosphate ⇌ Glyceraldehyde3-phosphate + Glycerone-phosphate  (cytosol_0)
   Genes: TBepi2973_CDS_1764
Subsystem: Methane metabolism

1. UDP-N-acetylmuramate:L-alanine ligase (ADP-forming), EC 6.3.2.8
   UDP-MurNAc + ATP + L-Alanine → UDP-N-acetylmuramoyl-L-alanine + H+ + Phosphate + ADP  (cytosol_0)
   Genes: TBepi2973_CDS_1641
2. UDP-N-acetylmuramoyl-L-alanine:D-glutamate ligase(ADP-forming), EC 6.3.2.9
   UDP-N-acetylmuramoyl-L-alanine + D-Glutamate + ATP → H+ + Phosphate + UDP-N-acetylmuramoyl-L-alanyl-D-glutamate + ADP  (cytosol_0)
   Genes: TBepi2973_CDS_1900
Subsystem: D-Glutamine and D-glutamate metabolism

1. GTP 7,8-8,9-dihydrolase, EC 3.5.4.16
   H2O + GTP → H+ + 7,8-Dihydroneopterin 3'-triphosphate + Formate  (cytosol_0)
   Genes: TBepi2973_CDS_1907
Subsystem: superpathway of chorismate metabolism

1. L-Alanine racemase, EC 5.1.1.1
   L-Alanine ⇌ D-Alanine  (cytosol_0)
   Genes: TBepi2973_CDS_1427
2. D-AlanineD-Alanine ligase (ADP-forming), EC 6.3.2.4
   ATP + 2 D-Alanine → H+ + Phosphate + Ala-Ala + ADP  (cytosol_0)
   Genes: TBepi2973_CDS_1821
Subsystem: D-Alanine metabolism

1. myo-Inositol 4-phosphate phosphahydrolase, EC 3.1.3.25
   H2O + Inositol 4-phosphate → L-Inositol + H+ + Phosphate  (cytosol_0)
   Genes: TBepi2973_CDS_1828
2. myo-Inositol 1-phosphate phosphahydrolase, EC 3.1.3.25
   Inositol 1-phosphate + H2O → L-Inositol + H+ + Phosphate  (cytosol_0)
   Genes: TBepi2973_CDS_1828
Subsystem: Inositol phosphate metabolism

1. 5-Methyltetrahydrofolate:L-homocysteine S-methyltransferase, EC 2.1.1.14
   5-Methyltetrahydrofolate + Homocysteine ⇌ L-Methionine + Tetrahydrofolate  (cytosol_0)
   Genes: TBepi2973_CDS_1069
2. L-methionine:oxidized-thioredoxin S-oxidoreductase, EC 1.8.4.13
   trdox + L-Methionine + H2O ⇌ L-Methionine S-oxide + trdrd  (cytosol_0)
   Genes: TBepi2973_CDS_1624
Subsystem: Cysteine and methionine metabolism

1. Acetoacetate:CoA ligase (AMP-forming), EC 6.2.1.16
   H+ + ATP + Acetoacetate + CoA → AMP + PPi + Acetoacetyl-CoA  (cytosol_0)
   Genes: (TBepi2973_CDS_2005 or TBepi2973_CDS_1614 or TBepi2973_CDS_1289) and unknown gene
Subsystem: Butanoate metabolism

1. GGTT, EC 2.5.1.81
   Isopentenyldiphosphate + Geranylgeranyl diphosphate → pendp + PPi  (cytosol_0)
   Genes: TBepi2973_CDS_1916
Subsystem: ophiobolin F biosynthesis

1. acyl-CoA dehydrogenase (hexanoyl-CoA), EC 1.3.99.3
   H+ + NADH + (2E)-Hexenoyl-CoA → NAD + Hexanoyl-CoA  (cytosol_0)
   Genes: TBepi2973_CDS_1529
Subsystem: pyruvate fermentation to hexanol (engineered)

1. stearoyl-glycerol-3-phosphate O-acyltransferase, EC 2.3.1.15
   Glycerol-3-phosphate + strcoa → 1-octadecanoyl-sn-glycerol 3-phosphate + CoA  (cytosol_0)
   Genes: unknown gene and TBepi2973_CDS_1869
Subsystem: superpathway of phospholipid biosynthesis I (bacteria)

1. D-Fructose 6-phosphate:D-glyceraldehyde-3-phosphate glycolaldehyde, EC 2.2.1.1
   Glyceraldehyde3-phosphate + D-fructose-6-phosphate ⇌ D-Erythrose4-phosphate + D-Xylulose5-phosphate  (cytosol_0)
   Genes: TBepi2973_CDS_1104
2. Sedoheptulose 1,7-bisphosphate D-glyceraldehyde-3-phosphate-lyase, EC 4.1.2.13
   Sedoheptulose 1,7-bisphosphate ⇌ D-Erythrose4-phosphate + Glycerone-phosphate  (cytosol_0)
   Genes: TBepi2973_CDS_1764
Subsystem: Carbon fixation in photosynthetic organisms

1. Indole-3-acetamide amidohydrolase, EC 3.5.1.4
   H2O + Indole-3-acetamide → NH3 + Indoleacetate  (cytosol_0)
   Genes: TBepi2973_CDS_2002 or TBepi2973_CDS_1331
2. L-Tryptophan decarboxy-lyase, EC 4.1.1.28
   L-Tryptophan + H+ → Tryptamine + CO2  (cytosol_0)
   Genes: TBepi2973_CDS_1939
Subsystem: Tryptophan metabolism

1. L-Tyrosine carboxy-lyase, EC 4.1.1.28
   H+ + L-Tyrosine → Tyramine + CO2  (cytosol_0)
   Genes: TBepi2973_CDS_1939
Subsystem: Tyrosine metabolism

1. ATP synthase (four protons for one ATP), EC 3.6.3.14
   4 H+ [extracellular_0] + Phosphate [cytosol_0] + ADP [cytosol_0] ⇌ ATP [cytosol_0] + 3 H+ [cytosol_0] + H2O [cytosol_0]
   Genes: unknown genes and TBepi2973_CDS_2095 and TBepi2973_CDS_2094 and unknown genes
Subsystem: ATP biosynthesis

1. fatty-acid--CoA ligase (octadecanoate), EC 6.2.1.3
   ocdca + H+ + ATP + CoA → AMP + PPi + strcoa  (cytosol_0)
   Genes: TBepi2973_CDS_2005 or TBepi2973_CDS_1614 or TBepi2973_CDS_1289
2. fatty-acid--CoA ligase (tetradecanoate), EC 6.2.1.3
   H+ + ATP + Myristic acid + CoA → Myristoyl-CoA + AMP + PPi  (cytosol_0)
   Genes: TBepi2973_CDS_2005 or TBepi2973_CDS_1614 or TBepi2973_CDS_1289
Subsystem: long-chain fatty acid activation

1. ATP:glycerol 3-phosphotransferase, EC 2.7.1.30
   ATP + Glycerol ⇌ Glycerol-3-phosphate + ADP  (cytosol_0)
   Genes: TBepi2973_CDS_1283 or TBepi2973_CDS_1517
2. D-Glyceraldehyde:NAD+ oxidoreductase, EC 1.2.1.3
   H2O + NAD + D-Glyceraldehyde → 2 H+ + NADH + Glycerate  (cytosol_0)
   Genes: TBepi2973_CDS_1816 or TBepi2973_CDS_1527 or TBepi2973_CDS_1126 or TBepi2973_CDS_1815
Subsystem: Glycerolipid metabolism

1. NADH dehydrogenase (ubiquinone-8 ), EC 1.6.5.3
   H+ + Ubiquinone-8 + NADH → Ubiquinol-8 + NAD  (cytosol_0)
   Genes: TBepi2973_CDS_1859
2. succinate dehydrogenase (irreversible), EC 1.3.99.1
   Succinate + Ubiquinone-8 ⇌ Ubiquinol-8 + Fumarate  (cytosol_0)
   Genes: (TBepi2973_CDS_1322 and TBepi2973_CDS_1323) or TBepi2973_CDS_1323
Subsystem: aerobic respiration I (cytochrome c)

1. hydrogen-peroxide:hydrogen-peroxide oxidoreductase, EC 1.11.1.6
   2 H2O2 → 2 H2O + O2  (cytosol_0)
   Genes: TBepi2973_CDS_2040
Subsystem: Glyoxylate and dicarboxylate metabolism

1. Carbonic acid hydro-lyase, EC 4.2.1.1
   H+ + H2CO3 ⇌ H2O + CO2  (cytosol_0)
   Genes: TBepi2973_CDS_1579 or TBepi2973_CDS_1598
2. carbamate hydro-lyase, EC 4.2.1.104
   2 H+ + Carbamate ⇌ NH3 + CO2  (cytosol_0)
   Genes: unknown gene
Subsystem: Nitrogen metabolism

1. dihydoorotic acid dehydrogenase (quinone8), EC 1.3.3.1
   Ubiquinone-8 + S-Dihydroorotate → Ubiquinol-8 + Orotate  (cytosol_0)
   Genes: unknown gene and (TBepi2973_CDS_1953 or TBepi2973_CDS_1681)
Subsystem: superpathway of histidine, purine, and pyrimidine biosynthesis

1. (S)-3-Hydroxybutanoyl-CoA:NADP+ oxidoreductase, EC 1.1.1.157
   (S)-3-Hydroxybutyryl-CoA + NADP ⇌ H+ + Acetoacetyl-CoA + NADPH  (cytosol_0)
   Genes: TBepi2973_CDS_1336
Subsystem: Benzoate degradation

1. UDP-N-acetylglucosamine:undecaprenylphosphate N-acetylglucosamine -1-phosphate transferase, EC 2.7.8.33
   UDP-N-acetylglucosamine + Undecaprenylphosphate ⇌ UMP + Undecaprenyl diphospho N-acetyl-glucosamine  (cytosol_0)
   Genes: TBepi2973_CDS_1562
Subsystem: enterobacterial common antigen biosynthesis

1. Choline sulfate sulfohydrolase, EC 3.1.6.6
   Choline sulfate + H2O → H+ + Sulfate + Choline  (cytosol_0)
   Genes: TBepi2973_CDS_1663
Subsystem: choline-O-sulfate degradation

1. Farnesyl diphosphate:Isopentenyl diphosphate farnesyl transferase, EC 2.5.1.-
   Isopentenyldiphosphate + Farnesyldiphosphate → PPi + trans,trans,cis-Geranylgeranyl diphosphate  (cytosol_0)
   Genes: TBepi2973_CDS_1459
Subsystem: rubber biosynthesis

1. Succinate:(acceptor) oxidoreductase, EC 1.3.99.1
   FADH2 + Fumarate → Succinate + FAD  (cytosol_0)
   Genes: TBepi2973_CDS_1322 and unknown gene and TBepi2973_CDS_1323
Subsystem: Carbon fixation pathways in prokaryotes

1. L-2-amino-3-oxobutanoate decarboxylation (spontaneous)
   L-2-Amino-acetoacetate + H+ → Aminoacetone + CO2  (cytosol_0)
   Genes: unknown gene
Subsystem: aminopropanol phosphate biosynthesis II

1. 2-Aminoadipate 6-semialdehyde, EC 1.4.1.18
   2-Aminoadipate 6-semialdehyde → delta1-Piperideine-6-L-carboxylate + H+ + H2O  (cytosol_0)
   Genes: unknown gene
Subsystem: Tropane, piperidine and pyridine alkaloid biosynthesis